Organism: Homo sapiens
Category: Metabolic

## Description
A triglyceride (TG, triacylglycerol, TAG, or triacylglyceride) is an ester derived from glycerol and three fatty acids. Triglycerides are the main constituents of body fat in humans and other animals, as well as vegetable fat. They are also present in the blood to enable the bidirectional transference of adipose fat and blood glucose from the liver, and are a major component of human skin oils. (Wikipedia) De novo biosynthesis of triglycerides is also known as the phosphatidic acid pathway, and it is mainly associated with the liver and adipose tissue. All membrane-localized enzymes are coloured dark green in the image. First, dihydroxyacetone phosphate (or glycerone phosphate) from glycolysis is used by the cytosolic enzyme glycerol-3-phosphate dehydrogenase [NAD(+)] to synthesize sn-glycerol 3-phosphate. Second, the mitochondrial outer membrane enzyme glycerol-3-phosphate acyltransferase esterifies an acyl-group to the sn-1 position of sn-glycerol 3-phosphate to form 1-acyl-sn-glycerol 3-phosphate (lysophosphatidic acid or LPA). The next three steps are localized to the endoplasmic reticulum membrane. The enzyme 1-acyl-sn-glycerol-3-phosphate acyltransferase converts LPA into phosphatidic acid (1,2-diacyl-sn-glycerol 3-phosphate) by esterifying an acyl-group to the sn-2 position of the glycerol backbone. Next, magnesium-dependent phosphatidate phosphatase catalyzes the conversion of phosphatidic acid into diacylglycerol. Last, the enzyme diacylglycerol O-acyltransferase synthesizes triacylglycerol from diacylglycerol and a fatty acyl-CoA.

## Proteins
Glycerol-3-phosphate acyltransferase 1, mitochondrial (GPAM, Q9HCL2); Glycerol-3-phosphate dehydrogenase [NAD(+)], cytoplasmic (GPD1, P21695); 1-acyl-sn-glycerol-3-phosphate acyltransferase alpha (AGPAT1, Q99943); Diacylglycerol O-acyltransferase 1 (DGAT1, O75907); Phosphatidate phosphatase LPIN1 (LPIN1, Q14693)

## Metabolites
Coenzyme A; DG(18:1(9Z)/18:3(6Z,9Z,12Z)/0:0); Dihydroxyacetone phosphate; Eicosatetraenoyl-CoA; Glycerol 3-phosphate; Hydrogen Ion; LPA(18:1(9Z)/0:0); NAD; NADH; Oleoyl-CoA; PA(18:1(9Z)/18:3(6Z,9Z,12Z)); Phosphate; TG(18:1(9Z)/18:3(6Z,9Z,12Z)/20:4(8Z,11Z,14Z,17Z)); Water; gamma-Linolenoyl-CoA

## Reactions and transport
1. NADH + Dihydroxyacetone phosphate + Hydrogen Ion => NAD + Glycerol 3-phosphate; catalysed by Glycerol-3-phosphate dehydrogenase [NAD(+)], cytoplasmic (GPD1)
2. Oleoyl-CoA + Glycerol 3-phosphate => Coenzyme A + LPA(18:1(9Z)/0:0); catalysed by Glycerol-3-phosphate acyltransferase 1, mitochondrial (GPAM)
3. LPA(18:1(9Z)/0:0) + gamma-Linolenoyl-CoA => Coenzyme A + PA(18:1(9Z)/18:3(6Z,9Z,12Z)); catalysed by 1-acyl-sn-glycerol-3-phosphate acyltransferase alpha (AGPAT1)
4. Water + PA(18:1(9Z)/18:3(6Z,9Z,12Z)) => DG(18:1(9Z)/18:3(6Z,9Z,12Z)/0:0) + Phosphate; catalysed by Phosphatidate phosphatase LPIN1 (LPIN1)
5. DG(18:1(9Z)/18:3(6Z,9Z,12Z)/0:0) + Eicosatetraenoyl-CoA => Coenzyme A + TG(18:1(9Z)/18:3(6Z,9Z,12Z)/20:4(8Z,11Z,14Z,17Z)); catalysed by Diacylglycerol O-acyltransferase 1 (DGAT1)

## Linked pathways
Glycolysis via Dihydroxyacetone phosphate

## References
PMID 18238778, PMID 21873652, PMID 16214399, PMID 8944226, PMID 24549054, PMID 7772607, PMID 14702039, PMID 17974005

Pathway: De Novo Triacylglycerol Biosynthesis TG(18:1(9Z)/18:3(6Z,9Z,12Z)/20:4(8Z,11Z,14Z,17Z)) (SMP0022393, PW023268)